# Phospholipid Biosynthesis CL(15:0cycw5/15:0cycw5/15:0cycw5/15:0cycw5) (SMP0002029, PW002015)

Organism: Escherichia coli
Category: Metabolite Pathway / Metabolic

## Steps
1. Dihydroxyacetone phosphate + Hydrogen Ion + NADPH => NADP + Glycerol 3-phosphate; enzyme: glycerol-3-phosphate dehydrogenase (aerobic) (gpsA); EC 1.1.1.94
2. Acyl carrier protein (acpP) + Glycerol 3-phosphate => Acyl carrier protein (acpP) + LPA(18:1(9Z)/0:0); enzyme: Glycerol-3-phosphate acyltransferase (plsB)
3. LPA(18:1(9Z)/0:0) + Stearoyl-CoA => Coenzyme A + DG(19:1(9Z)/18:1(9Z)/0:0); enzyme: 1-acyl-sn-glycerol-3-phosphate acyltransferase (plsC)
4. Cytidine triphosphate + Hydrogen Ion + DG(19:1(9Z)/18:1(9Z)/0:0) => CDP-DG(19:1(9Z)/18:1(9Z)) + Pyrophosphate; enzyme: Phosphatidate cytidylyltransferase (cdsA)
5. CDP-DG(19:1(9Z)/18:1(9Z)) + Glycerol 3-phosphate => Cytidine monophosphate + Hydrogen Ion + PGP(18:1(9Z)/18:1(9Z)); enzyme: CDP-diacylglycerol--glycerol-3-phosphate 3-phosphatidyltransferase (pgsA)
6. CDP-DG(19:1(9Z)/18:1(9Z)) + L-Serine => Cytidine monophosphate + Hydrogen Ion + PS(19:iso/18:1(9Z)); enzyme: CDP-diacylglycerol--serine O-phosphatidyltransferase (pssA)
7. Acyl carrier protein (acpP) + LPA(18:1(9Z)/0:0) => Acyl carrier protein (acpP) + DG(19:1(9Z)/18:1(9Z)/0:0); enzyme: 1-acyl-sn-glycerol-3-phosphate acyltransferase (plsC)
8. Octadecenoyl-CoA (N-C18:1CoA) + Glycerol 3-phosphate => Coenzyme A + LPA(18:1(9Z)/0:0); enzyme: Glycerol-3-phosphate acyltransferase (plsB)
9. Hydrogen Ion + PS(15:0/19:iso) => Carbon dioxide + PE(15:0/18:1(9Z)); enzyme: Phosphatidylserine decarboxylase proenzyme (psd)
10. PG(15:0/16:1) + PE(15:0/18:1(9Z)) => Ethanolamine + CL(15:0cyclo/15:0cyclo/18:1(9Z)/16:0); enzyme: cardiolipin synthase c (clsC)

## Linked pathways
glycolysis and pyruvate dehydrogenase (SMP00807)

## Proteins
1-acyl-sn-glycerol-3-phosphate acyltransferase (plsC, P26647); Glycerol-3-phosphate dehydrogenase [NAD(P)+] (gpsA, P0A6S7); CDP-diacylglycerol--serine O-phosphatidyltransferase (pssA, P23830); Acyl carrier protein (acpP, P0A6A8); Glycerol-3-phosphate acyltransferase (plsB, P0A7A7); CDP-diacylglycerol--glycerol-3-phosphate 3-phosphatidyltransferase (pgsA, P0ABF8); cardiolipin synthase c (clsC, P75919); Phosphatidate cytidylyltransferase (cdsA, P0ABG1); Phosphatidylserine decarboxylase proenzyme (psd, P0A8K1)

## Metabolites
CDP-DG(19:1(9Z)/18:1(9Z)); CL(15:0cyclo/15:0cyclo/18:1(9Z)/16:0); Carbon dioxide; Coenzyme A; Cytidine monophosphate; Cytidine triphosphate; DG(19:1(9Z)/18:1(9Z)/0:0); Dihydroxyacetone phosphate; Ethanolamine; Glycerol 3-phosphate; Hydrogen Ion; L-Serine; LPA(18:1(9Z)/0:0); NADP; NADPH; Octadecenoyl-CoA (N-C18:1CoA); PE(15:0/18:1(9Z)); PG(15:0/16:1); PGP(18:1(9Z)/18:1(9Z)); PS(15:0/19:iso); PS(19:iso/18:1(9Z)); Pyrophosphate; Stearoyl-CoA

## Description
Phospholipids are membrane components in E. coli. The major phospholipids of E. coli are phosphatidylethanolamine, phosphatidylglycerol, and cardiolipin. All phospholipids contain sn-glycerol-3-phosphate esterified with fatty acids at the sn-1 and sn-2 positions. The reaction starts from a glycerone phosphate (dihydroxyacetone phosphate) produced in glycolysis. The glycerone phosphate is transformed into an sn-glycerol 3-phosphate (glycerol 3 phosphate) by NADPH-driven glycerol-3-phosphate dehydrogenase. sn-Glycerol 3-phosphate is transformed to a 1-acyl-sn-glycerol 3-phosphate (lysophosphatidic acid). This can be achieved by an sn-glycerol-3-phosphate acyltransferase that interacts either with a long-chain acyl-CoA or with an acyl-[acp]. The 1-acyl-sn-glycerol 3-phosphate is transformed into a 1,2-diacyl-sn-glycerol 3-phosphate (phosphatidic acid) through a 1-acylglycerol-3-phosphate O-acyltransferase. This compound is then converted into a CPD-diacylglycerol through a CTP phosphatidate cytididyltransferase. CPD-diacylglycerol can be transformed either into an L-1-phosphatidylserine or an L-1-phosphatidylglycerol-phosphate through a phosphatidylserine synthase or a phosphatidylglycerophosphate synthase, respectively. The L-1-phosphatidylserine transforms into L-1-phosphatidylethanolamine through a phosphatidylserine decarboxylase. On the other hand, L-1-phosphatidylglycerol-phosphate gets transformed into an L-1-phosphatidyl-glycerol through a phosphatidylglycerophosphatase. These 2 products combine to produce a cardiolipin and an ethanolamine. The L-1 phosphatidyl-glycerol can also interact with cardiolipin synthase resulting in a glycerol and a cardiolipin.

## References
PMID 26443744, PMID 8041620, PMID 9278503, PMID 16738553, PMID 10074094, PMID 6251087, PMID 6997313, PMID 1557036, PMID 2995358, PMID 2002065, PMID 9205837, PMID 3042771, PMID 7610040, PMID 3003065, PMID 8195097, PMID 9097040, PMID 2846511, PMID 8940025